Glutamate metabolism in Yarrowia lipolytica CLIB122
Subsystem of 12918_2018_542_MOESM2_ESM (PNNL-CompBio/Yarrowia-Modeling), a genome-scale metabolic model of Yarrowia lipolytica CLIB122. It holds 14 reactions and 17 genes.

1. carnitine O acetyltransferase reverse direction peroxisomal
   Acetyl_CoA + L_Carnitine → Coenzyme_A + O_Acetylcarnitine  (peroxisome)
   Genes: YALI0B10340g

2. 1 pyrroline 5 carboxylate dehydrogenase mitochondrial, EC 1.2.1.88, 1.5.1.12
   2 H2O + NAD+ + 1 Pyrroline 5 carboxylate → H + Nicotinamide adenine dinucleotide reduced + L_Glutamate  (mitochondrion)

3. phosphoglucosamine mutase, EC 5.4.2.10
   D Glucosamine 1 phosphate ⇌ D Glucosamine 6 phosphate  (cytoplasm)
   Genes: YALI0E29579g

4. N acetylglucosamine 6 phosphate synthase, EC 2.3.1.4
   Acetyl_CoA + D Glucosamine 6 phosphate ⇌ H + N Acetyl D glucosamine 6 phosphate + Coenzyme_A  (cytoplasm)
   Genes: YALI0D20152g

5. phosphoacetylglucosamine mutase, EC 5.4.2.3
   N Acetyl D glucosamine 6 phosphate ⇌ N Acetyl D glucosamine 1 phosphate  (cytoplasm)
   Genes: YALI0E29579g

6. UDP N acetylglucosamine diphosphorylase, EC 2.7.7.23
   H + N Acetyl D glucosamine 1 phosphate + UTP ⇌ Diphosphate + UDP N acetyl D galactosamine  (cytoplasm)
   Genes: YALI0E03146g

7. chitin synthase
   UDP N acetyl D galactosamine → H + UDP + Chitin monomer  (cytoplasm)
   Genes: (YALI0D25938g) or (YALI0B16324g) or (YALI0C24354g) or (YALI0D03179g) or (YALI0E22198g)

8. D1 pyrroline 5 carboxylate dehydrogenase mitochondrial, EC 1.5.1.12
   H2O + NADP+ + L Glutamate 5 semialdehyde → 2 H + L_Glutamate + Nicotinamide adenine dinucleotide phosphate reduced  (mitochondrion)
   Genes: YALI0B09647g

9. 4 aminobutyrate transaminase, EC 2.6.1.19
   4_Aminobutanoate + 2_Oxoglutarate → L_Glutamate + Succinic_semialdehyde  (cytoplasm)
   Genes: YALI0E18238g

10. glutamate dehydrogenase NADP, EC 1.4.1.13, 1.4.1.3, 1.4.1.4
   H2O + NADP+ + L_Glutamate ⇌ H + Nicotinamide adenine dinucleotide phosphate reduced + 2_Oxoglutarate + Ammonium  (cytoplasm)
   Genes: YALI0F17820g

11. glutamate synthase NADH2, EC 1.4.1.14
   H + Nicotinamide adenine dinucleotide reduced + 2_Oxoglutarate + L_Glutamine → NAD+ + 2 L_Glutamate  (cytoplasm)
   Genes: YALI0B19998g

12. Glutamate Decarboxylase, EC 4.1.1.15
   H + L_Glutamate → CO2 + 4_Aminobutanoate  (cytoplasm)
   Genes: YALI0C16753g and YALI0F08415g

13. glutamate dehydrogenase NAD, EC 1.4.1.2, 1.4.1.3, 1.4.1.4
   H2O + NAD+ + L_Glutamate → H + Nicotinamide adenine dinucleotide reduced + 2_Oxoglutarate + Ammonium  (cytoplasm)
   Genes: YALI0E09603g

14. succinate semialdehyde dehydrogenase NADP, EC 1.2.1.16, 1.2.1.79
   H2O + NADP+ + Succinic_semialdehyde → 2 H + Nicotinamide adenine dinucleotide phosphate reduced + Succinate  (cytoplasm)
   Genes: YALI0F26191g

Genes: YALI0E18238g, YALI0D20152g, YALI0E29579g, YALI0D25938g, YALI0B16324g, YALI0C24354g, YALI0D03179g, YALI0E22198g, YALI0B10340g, YALI0F17820g, YALI0C16753g, YALI0F08415g, YALI0E09603g, YALI0B19998g, YALI0B09647g, YALI0F26191g, YALI0E03146g